A KEGG organism pathway
Organism: Burkholderia arboris (Prokaryotes > Bacteria > Betaproteobacteria > Burkholderia) (part 3 of 4)
Projected from a reference pathway through KEGG orthologs, so not all of it need apply to this organism.

[Further reactions]
L-Serine <=> 5,10-Methylenetetrahydromethanopterin. L-Serine + 5,6,7,8-Tetrahydromethanopterin <=> 5,10-Methylenetetrahydromethanopterin + Glycine + H2O (R09099, EC 2.1.2.1). Catalysed by glycine hydroxymethyltransferase: NLX30_03930, NLX30_20705, NLX30_25595.
2-Phospho-D-glycerate <=> 3-Phospho-D-glycerate (R01518, EC 5.4.2.11). Catalysed by 2,3-bisphosphoglycerate-dependent phosphoglycerate mutase: gpmA (NLX30_16510); 2,3-bisphosphoglycerate-dependent phosphoglycerate mutase: NLX30_03295.
alpha-D-Glucose 6-phosphate <=> beta-D-Fructose 6-phosphate (R02740, EC 5.3.1.9). Catalysed by glucose-6-phosphate isomerase: pgi.
Toluate <=> cis-1,2-Dihydroxy-4-methylcyclohexa-3,5-diene-1-carboxylate. Toluate + Oxygen + NADPH + H+ <=> cis-1,2-Dihydroxy-4-methylcyclohexa-3,5-diene-1-carboxylate + NADP+ (R05291, EC 1.14.12.-). Catalysed by benzoate/toluate 1,2-dioxygenase subunit alpha: NLX30_38115; benzoate/toluate 1,2-dioxygenase subunit beta: benB; benzoate/toluate 1,2-dioxygenase reductase component: benC.
cis-1,2-Dihydroxy-4-methylcyclohexa-3,5-diene-1-carboxylate <=> 4-Methylcatechol. cis-1,2-Dihydroxy-4-methylcyclohexa-3,5-diene-1-carboxylate + NADP+ <=> 4-Methylcatechol + CO2 + NADPH + H+ (R05293, EC 1.3.1.67). Catalysed by dihydroxycyclohexadiene carboxylate dehydrogenase: benD.
Homogentisate <=> 4-Maleylacetoacetate. Homogentisate + Oxygen <=> 4-Maleylacetoacetate (R02519, EC 1.13.11.5). Catalysed by homogentisate 1,2-dioxygenase: hmgA (NLX30_04020).
4-Maleylacetoacetate <=> 4-Fumarylacetoacetate (R03181, EC 5.2.1.2). Catalysed by maleylacetoacetate isomerase: maiA (NLX30_16255), maiA (NLX30_32275).
Benzene-1,2,4-triol <=> 2-Maleylacetate. Benzene-1,2,4-triol + Oxygen <=> 2-Maleylacetate (R03891, EC 1.13.11.37). Catalysed by hydroxyquinol 1,2-dioxygenase: NLX30_07015.
Benzene-1,2,4-triol <=> 3-Hydroxy-cis,cis-muconate. Benzene-1,2,4-triol + Oxygen <=> 3-Hydroxy-cis,cis-muconate (R04061, EC 1.13.11.37). Catalysed by hydroxyquinol 1,2-dioxygenase: NLX30_07015.
2,5-Dihydroxybenzoate <=> Maleylpyruvate. 2,5-Dihydroxybenzoate + Oxygen <=> Maleylpyruvate (R02656, EC 1.13.11.4). Catalysed by gentisate 1,2-dioxygenase: gtdA (NLX30_32285).
3-Fumarylpyruvate <=> Fumarate + Pyruvate. 3-Fumarylpyruvate + H2O <=> Fumarate + Pyruvate (R01085, EC 3.7.1.20). Catalysed by fumarylpyruvate hydrolase: NLX30_29675, NLX30_32280.
4-Hydroxybenzoate <=> Phenol. 4-Hydroxybenzoate <=> Phenol + CO2 (R01238, EC 4.1.1.61). Catalysed by flavin prenyltransferase: NLX30_02365, NLX30_25925.
3,4-Dihydroxybenzoate <=> 3-Carboxy-cis,cis-muconate. 3,4-Dihydroxybenzoate + Oxygen <=> 3-Carboxy-cis,cis-muconate (R01631, EC 1.13.11.3). Catalysed by protocatechuate 3,4-dioxygenase, alpha subunit: pcaG (NLX30_32140); protocatechuate 3,4-dioxygenase, beta subunit: pcaH (NLX30_32135).
Formate <=> CO2. Formate + NAD+ <=> H+ + CO2 + NADH (R00519, EC 1.17.1.9). Catalysed by formate dehydrogenase: NLX30_38295; formate dehydrogenase major subunit: fdhF (NLX30_05140), fdnG (NLX30_33340); formate dehydrogenase iron-sulfur subunit: NLX30_05145, fdxH (NLX30_33335); formate dehydrogenase subunit delta: NLX30_05135; formate dehydrogenase subunit gamma: NLX30_05150, NLX30_33330.
4-Hydroxybenzoate <=> 3,4-Dihydroxybenzoate. 4-Hydroxybenzoate + Oxygen + NADPH + H+ <=> 3,4-Dihydroxybenzoate + NADP+ + H2O (R01298, EC 1.14.13.2). Catalysed by p-hydroxybenzoate 3-monooxygenase: pobA (NLX30_22555).
2,3-Dihydroxybenzoate <=> Catechol. 2,3-Dihydroxybenzoate <=> Catechol + CO2 (R00821, EC 4.1.1.46). Catalysed by 2,3-dihydroxybenzoate decarboxylase: NLX30_38920.
3-Hydroxybenzoate <=> 2,5-Dihydroxybenzoate. 3-Hydroxybenzoate + Oxygen + NADH + H+ <=> 2,5-Dihydroxybenzoate + NAD+ + H2O (R02589, EC 1.14.13.24). Catalysed by 3-hydroxybenzoate 6-monooxygenase: NLX30_32270.
Benzoate <=> (1R,6S)-1,6-Dihydroxycyclohexa-2,4-diene-1-carboxylate. Benzoate + NADPH + H+ + Oxygen <=> (1R,6S)-1,6-Dihydroxycyclohexa-2,4-diene-1-carboxylate + NADP+ (R05622, EC 1.14.12.10). Catalysed by benzoate/toluate 1,2-dioxygenase subunit alpha: NLX30_38115; benzoate/toluate 1,2-dioxygenase subunit beta: benB; benzoate/toluate 1,2-dioxygenase reductase component: benC.
Methylamine <=> Formaldehyde. Methylamine + H2O + 2 Amicyanin <=> Formaldehyde + Ammonia + 2 Reduced amicyanin + 2 H+ (R00606, EC 1.4.9.1). Catalysed by methylamine dehydrogenase light chain: NLX30_25760; methylamine dehydrogenase heavy chain: NLX30_25745.
Formaldehyde <=> Formate. Formaldehyde + NAD+ + H2O <=> Formate + NADH + H+ (R00604, EC 1.2.1.46). Catalysed by glutathione-independent formaldehyde dehydrogenase: fdhA (NLX30_25570).
S-(Hydroxymethyl)glutathione <=> S-Formylglutathione. S-(Hydroxymethyl)glutathione + NAD+ <=> S-Formylglutathione + NADH + H+ (R06983, EC 1.1.1.284). Catalysed by S-(hydroxymethyl)glutathione dehydrogenase / alcohol dehydrogenase: NLX30_15210.
S-Formylglutathione <=> Formate. S-Formylglutathione + H2O <=> Formate + Glutathione (R00527, EC 3.1.2.12). Catalysed by S-formylglutathione hydrolase: fghA (NLX30_15205).
Formaldehyde <=> 5,10-Methylenetetrahydromethanopterin. 5,6,7,8-Tetrahydromethanopterin + Formaldehyde <=> 5,10-Methylenetetrahydromethanopterin + H2O (R08058, EC 4.2.1.147). Catalysed by 5,6,7,8-tetrahydromethanopterin hydro-lyase: fae (NLX30_21065).
3-Hydroxybenzaldehyde <=> 3-Hydroxybenzoate. 3-Hydroxybenzaldehyde + NAD+ + H2O <=> 3-Hydroxybenzoate + NADH + H+ (R07667, EC 1.2.1.28). Catalysed by benzaldehyde dehydrogenase (NAD): NLX30_15100, NLX30_38150.
4-Hydroxybenzaldehyde <=> 4-Hydroxybenzoate. 4-Hydroxybenzaldehyde + NAD+ + H2O <=> 4-Hydroxybenzoate + NADH + H+ (R01293, EC 1.2.1.28). Catalysed by benzaldehyde dehydrogenase (NAD): NLX30_15100, NLX30_38150.
D-Gluconic acid <=> 6-Phospho-D-gluconate. ATP + D-Gluconic acid <=> ADP + 6-Phospho-D-gluconate (R01737, EC 2.7.1.12). Catalysed by gluconokinase: NLX30_03175.
D-Gluconic acid <=> 2-Keto-D-gluconic acid. D-Gluconic acid + NADP+ <=> 2-Keto-D-gluconic acid + NADPH + H+ (R01739, EC 1.1.1.215). Catalysed by glyoxylate/hydroxypyruvate/2-ketogluconate reductase: NLX30_05625, NLX30_10195.
D-Gluconic acid <=> 2-Keto-D-gluconic acid. D-Gluconic acid + FAD <=> 2-Keto-D-gluconic acid + FADH2 (R01741, EC 1.1.99.3). Catalysed by gluconate 2-dehydrogenase alpha chain: NLX30_31815; gluconate 2-dehydrogenase gamma chain: NLX30_31820; gluconate 2-dehydrogenase (acceptor) , cytochrome c subunit: NLX30_30810, NLX30_31810.
2-Dehydro-3-deoxy-D-gluconate <=> (4S)-4,6-Dihydroxy-2,5-dioxohexanoate. 2-Dehydro-3-deoxy-D-gluconate + NAD+ <=> (4S)-4,6-Dihydroxy-2,5-dioxohexanoate + NADH + H+ (R01542, EC 1.1.1.127). Catalysed by 2-dehydro-3-deoxy-D-gluconate 5-dehydrogenase: kduD (NLX30_21860).
L-Aspartate 4-semialdehyde <=> (2S,4S)-4-Hydroxy-2,3,4,5-tetrahydrodipicolinate. L-Aspartate 4-semialdehyde + Pyruvate <=> (2S,4S)-4-Hydroxy-2,3,4,5-tetrahydrodipicolinate + H2O (R10147, EC 4.3.3.7). Catalysed by 4-hydroxy-tetrahydrodipicolinate synthase: dapA (NLX30_12275), dapA (NLX30_16985), NLX30_23340, NLX30_28620, NLX30_29885, NLX30_35090, NLX30_35260.
2-Oxohept-3-enedioate <=> 2,4-Dihydroxyhept-2-enedioate. 2-Oxohept-3-enedioate + H2O <=> 2,4-Dihydroxyhept-2-enedioate (R04132, EC 4.2.1.-). Catalysed by 2-oxo-hept-3-ene-1,7-dioate hydratase: hpaH (NLX30_31745).
Pimeloyl-CoA <=> 6-Carboxyhex-2-enoyl-CoA. Pimeloyl-CoA + NAD+ <=> 6-Carboxyhex-2-enoyl-CoA + NADH + H+ (R05311, EC 1.3.1.62). Catalysed by pimeloyl-CoA dehydrogenase large subunit: NLX30_13110; pimeloyl-CoA dehydrogenase small subunit: NLX30_13105, NLX30_16610.
3-Hydroxypimeloyl-CoA <=> 3-Oxopimeloyl-CoA. 3-Hydroxypimeloyl-CoA + NAD+ <=> 3-Oxopimeloyl-CoA + NADH + H+ (R05305, EC 1.1.1.35). Catalysed by 3-hydroxyacyl-CoA dehydrogenase: NLX30_11180, NLX30_15785, NLX30_16620.
3-Oxopimeloyl-CoA <=> Glutaryl-CoA. 3-Oxopimeloyl-CoA + CoA <=> Glutaryl-CoA + Acetyl-CoA (R05586, EC 2.3.1.16). Catalysed by acetyl-CoA acyltransferase: NLX30_11170, NLX30_30075, NLX30_30105, NLX30_15780.
Xanthine <=> Urate. Xanthine + NAD+ + H2O <=> Urate + NADH + H+ (R02103, EC 1.17.1.4). Catalysed by xanthine dehydrogenase small subunit: xdhA (NLX30_04075); xanthine dehydrogenase large subunit: xdhB (NLX30_04080).
5-Hydroxyisourate <=> 5-Hydroxy-2-oxo-4-ureido-2,5-dihydro-1H-imidazole-5-carboxylate. 5-Hydroxyisourate + H2O <=> 5-Hydroxy-2-oxo-4-ureido-2,5-dihydro-1H-imidazole-5-carboxylate (R06601, EC 3.5.2.17). Catalysed by 5-hydroxyisourate hydrolase: uraH (NLX30_04530), uraH (NLX30_04535), uraH (NLX30_11450).
(S)-Allantoin <=> Allantoate. (S)-Allantoin + H2O <=> Allantoate (R02425, EC 3.5.2.5). Catalysed by allantoinase: NLX30_21945; allantoinase: puuE (NLX30_11500).
Allantoate <=> (S)-Ureidoglycolate + Urea. Allantoate + H2O <=> (S)-Ureidoglycolate + Urea (R02422, EC 3.5.3.4). Catalysed by allantoicase: alc (NLX30_03095), alc (NLX30_11490).
Urea <=> HCO3- + Ammonia. Urea + 2 H2O <=> HCO3- + 2 Ammonia (R13420, EC 3.5.1.5). Catalysed by urease subunit alpha: ureC (NLX30_04430); urease subunit beta: NLX30_04435; urease subunit gamma: ureA (NLX30_04440).
Ammonia <=> L-Glutamine. ATP + L-Glutamate + Ammonia <=> ADP + Orthophosphate + L-Glutamine (R00253, EC 6.3.1.2). Catalysed by glutamine synthetase: glnA (NLX30_12550), NLX30_12640, NLX30_17200, NLX30_26820.
(S)-Ureidoglycine <=> (S)-Ureidoglycolate. (S)-Ureidoglycine + H2O <=> (S)-Ureidoglycolate + Ammonia (R05554, EC 3.5.3.26). Catalysed by (S)-ureidoglycine aminohydrolase: NLX30_24010.
(S)-Allantoin <=> (R)(-)-Allantoin (R03925, EC 5.1.99.3). Catalysed by allantoin racemase: NLX30_11505, NLX30_33030.
Urate <=> 5-Hydroxyisourate. Urate + NADH + H+ + Oxygen <=> 5-Hydroxyisourate + NAD+ + H2O (R09514, EC 1.14.13.113). Catalysed by FAD-dependent urate hydroxylase: NLX30_19735.
Acrylic acid <=> Acrylamide. Acrylic acid + Ammonia <=> Acrylamide + H2O (R05551, EC 3.5.1.4). Catalysed by amidase: NLX30_01120, NLX30_15480, NLX30_19570, NLX30_20210, NLX30_28260, NLX30_32050, NLX30_34925, NLX30_37605.
Sulfite <=> Sulfate. Sulfite + Quinone + H2O <=> Sulfate + Hydroquinone (R11487, EC 1.8.5.6). Catalysed by sulfite dehydrogenase (quinone) subunit SoeA: NLX30_32805; sulfite dehydrogenase (quinone) subunit SoeB: NLX30_32800; sulfite dehydrogenase (quinone) subunit SoeC: NLX30_32795.
O-Succinyl-L-homoserine + Hydrogen sulfide <=> L-Homocysteine + Succinate (R01288, EC 2.5.1.-). Catalysed by O-succinylhomoserine sulfhydrylase: NLX30_33420.
Hydrogen sulfide <=> Polysulfide. n Hydrogen sulfide + n Quinone <=> Polysulfide + n Hydroquinone (R10152, EC 1.8.5.4). Catalysed by sulfide:quinone oxidoreductase: NLX30_10285.
3-Oxoadipate <=> 2-Maleylacetate. 3-Oxoadipate + NAD+ <=> 2-Maleylacetate + NADH + H+ (R02988, EC 1.3.1.32). Catalysed by maleylacetate reductase: NLX30_07005, NLX30_20600.
3-Oxoadipate <=> 2-Maleylacetate. 3-Oxoadipate + NADP+ <=> 2-Maleylacetate + NADPH + H+ (R02989, EC 1.3.1.32). Catalysed by maleylacetate reductase: NLX30_07005, NLX30_20600.
3-Oxoadipate <=> 3-Oxoadipyl-CoA. Succinyl-CoA + 3-Oxoadipate <=> Succinate + 3-Oxoadipyl-CoA (R02990, EC 2.8.3.6). Catalysed by 3-oxoadipate CoA-transferase, alpha subunit: NLX30_22550; 3-oxoadipate CoA-transferase, beta subunit: NLX30_22545.
Methanethiol <=> Hydrogen sulfide. Methanethiol + Oxygen + H2O <=> Hydrogen sulfide + Formaldehyde + Hydrogen peroxide (R01851, EC 1.8.3.4). Catalysed by methanethiol oxidase: NLX30_15055.
Thiosulfate <=> Sulfite. Thiosulfate + Cyanide ion <=> Sulfite + Thiocyanate (R01931, EC 2.8.1.1). Catalysed by thiosulfate/3-mercaptopyruvate sulfurtransferase: NLX30_33935.
D-Glucose 1-phosphate <=> UDP-glucose. UTP + D-Glucose 1-phosphate <=> Diphosphate + UDP-glucose (R00289, EC 2.7.7.9). Catalysed by UTP--glucose-1-phosphate uridylyltransferase: galU (NLX30_07750), galU (NLX30_33375).
UDP-glucose <=> UDP-glucuronate. UDP-glucose + H2O + 2 NAD+ <=> UDP-glucuronate + 2 NADH + 2 H+ (R00286, EC 1.1.1.22). Catalysed by UDPglucose 6-dehydrogenase: NLX30_05350, NLX30_18395.
O-Phospho-L-serine <=> L-Serine. O-Phospho-L-serine + H2O <=> L-Serine + Orthophosphate (R00582, EC 3.1.3.3). Catalysed by phosphoserine phosphatase: serB (NLX30_10515).
(R)-Lactate <=> Pyruvate. (R)-Lactate + NAD+ <=> Pyruvate + NADH + H+ (R00704, EC 1.1.1.28). Catalysed by D-lactate dehydrogenase: NLX30_04045.
Ethanol <=> Acetaldehyde. Ethanol + NADP+ <=> Acetaldehyde + NADPH + H+ (R00746, EC 1.1.1.2). Catalysed by alcohol dehydrogenase (NADP+): NLX30_17760.
Ethanol <=> Acetaldehyde. Ethanol + NAD+ <=> Acetaldehyde + NADH + H+ (R00754, EC 1.1.1.1). Catalysed by S-(hydroxymethyl)glutathione dehydrogenase / alcohol dehydrogenase: NLX30_15210.
D-Fructose 1-phosphate <=> Glycerone phosphate. D-Fructose 1-phosphate <=> Glycerone phosphate + D-Glyceraldehyde (R02568, EC 4.1.2.13). Catalysed by fructose-bisphosphate aldolase, class II: fba.
alpha-D-Glucose <=> beta-D-Glucose (R01602, EC 5.1.3.3). Catalysed by aldose 1-epimerase: NLX30_02975, NLX30_18845.
beta-D-Glucose <=> beta-D-Glucose 6-phosphate. ATP + beta-D-Glucose <=> ADP + beta-D-Glucose 6-phosphate (R01600, EC 2.7.1.2). Catalysed by glucokinase: NLX30_04755.
alpha-D-Glucose <=> alpha-D-Glucose 6-phosphate. ATP + alpha-D-Glucose <=> ADP + alpha-D-Glucose 6-phosphate (R01786, EC 2.7.1.2). Catalysed by glucokinase: NLX30_04755.
D-Glucose 1-phosphate <=> alpha-D-Glucose 6-phosphate (R00959, EC 5.4.2.2). Catalysed by phosphomannomutase / phosphoglucomutase: NLX30_04395.
Butanal <=> Butanoyl-CoA. Butanal + CoA + NAD+ <=> Butanoyl-CoA + NADH + H+ (R01172, EC 1.2.1.10, 1.2.1.87). Catalysed by acetaldehyde dehydrogenase: NLX30_34975, NLX30_35030, NLX30_35140; acetaldehyde/propanal dehydrogenase: NLX30_30180.
Butanoyl-CoA <=> Crotonoyl-CoA. Butanoyl-CoA + NAD+ <=> Crotonoyl-CoA + NADH + H+ (R01171, EC 1.3.1.44). Catalysed by enoyl-[acyl-carrier protein] reductase / trans-2-enoyl-CoA reductase (NAD+): fabV (NLX30_23945).
myo-Inositol <=> 2,4,6/3,5-Pentahydroxycyclohexanone. myo-Inositol + NAD+ <=> 2,4,6/3,5-Pentahydroxycyclohexanone + NADH + H+ (R01183, EC 1.1.1.18). Catalysed by myo-inositol 2-dehydrogenase / D-chiro-inositol 1-dehydrogenase: NLX30_07690, iolG (NLX30_15620).
2,4,6/3,5-Pentahydroxycyclohexanone <=> 3D-3,5/4-Trihydroxycyclohexane-1,2-dione. 2,4,6/3,5-Pentahydroxycyclohexanone <=> 3D-3,5/4-Trihydroxycyclohexane-1,2-dione + H2O (R02782, EC 4.2.1.44). Catalysed by inosose dehydratase: iolE (NLX30_07655), NLX30_07695.
3D-3,5/4-Trihydroxycyclohexane-1,2-dione <=> 5-Deoxy-D-glucuronate. 3D-3,5/4-Trihydroxycyclohexane-1,2-dione + H2O <=> 5-Deoxy-D-glucuronate (R08603, EC 3.7.1.22). Catalysed by 3D-(3,5/4)-trihydroxycyclohexane-1,2-dione acylhydrolase (decyclizing): iolD (NLX30_07660).
5-Deoxy-D-glucuronate <=> 2-Deoxy-5-keto-D-gluconic acid (R08503, EC 5.3.1.30). Catalysed by 5-deoxy-glucuronate isomerase: iolB (NLX30_07650).
2-Deoxy-5-keto-D-gluconic acid <=> 2-Deoxy-5-keto-D-gluconic acid 6-phosphate. 2-Deoxy-5-keto-D-gluconic acid + ATP <=> 2-Deoxy-5-keto-D-gluconic acid 6-phosphate + ADP (R05661, EC 2.7.1.92). Catalysed by 5-dehydro-2-deoxygluconokinase: iolC (NLX30_07665).
Benzoyl phosphate <=> Benzoate. Benzoyl phosphate + H2O <=> Benzoate + Orthophosphate (R01421, EC 3.6.1.7). Catalysed by acylphosphatase: NLX30_23480.
Pyridoxamine <=> Pyridoxal. Pyridoxamine + H2O + Oxygen <=> Pyridoxal + Ammonia + Hydrogen peroxide (R01710, EC 1.4.3.5). Catalysed by pyridoxamine 5'-phosphate oxidase: pdxH (NLX30_15035), NLX30_20280.
Pyridoxine <=> Pyridoxal. Pyridoxine + Oxygen <=> Pyridoxal + Hydrogen peroxide (R01711, EC 1.4.3.5). Catalysed by pyridoxamine 5'-phosphate oxidase: pdxH, NLX30_20280.
L-Homoserine <=> O-Phospho-L-homoserine. ATP + L-Homoserine <=> ADP + O-Phospho-L-homoserine (R01771, EC 2.7.1.39). Catalysed by homoserine kinase type II: NLX30_33995.
O-Phospho-L-homoserine <=> L-Threonine. O-Phospho-L-homoserine + H2O <=> L-Threonine + Orthophosphate (R01466, EC 4.2.3.1). Catalysed by threonine synthase: thrC (NLX30_10905).
L-Threonine <=> Glycine. L-Threonine <=> Glycine + Acetaldehyde (R00751, EC 4.1.2.48). Catalysed by threonine aldolase: ltaE (NLX30_23855).
L-Homoserine <=> L-Aspartate 4-semialdehyde. L-Homoserine + NAD+ <=> L-Aspartate 4-semialdehyde + NADH + H+ (R01773, EC 1.1.1.3). Catalysed by homoserine dehydrogenase: NLX30_10910.
L-Homoserine <=> L-Aspartate 4-semialdehyde. L-Homoserine + NADP+ <=> L-Aspartate 4-semialdehyde + NADPH + H+ (R01775, EC 1.1.1.3). Catalysed by homoserine dehydrogenase: NLX30_10910.
L-Homoserine <=> O-Succinyl-L-homoserine. Succinyl-CoA + L-Homoserine <=> CoA + O-Succinyl-L-homoserine (R01777, EC 2.3.1.46). Catalysed by homoserine O-acetyltransferase/O-succinyltransferase: NLX30_17735.
Testosterone <=> Androstenedione. Testosterone + NAD+ <=> Androstenedione + NADH + H+ (R01836, EC 1.1.1.51). Catalysed by 3(or 17)beta-hydroxysteroid dehydrogenase: NLX30_30410.
Androstenedione <=> Androsta-1,4-diene-3,17-dione. Androstenedione + Acceptor <=> Androsta-1,4-diene-3,17-dione + Reduced acceptor (R09884, EC 1.3.99.4). Catalysed by 3-oxosteroid 1-dehydrogenase: NLX30_29990, NLX30_35350.
Androsta-1,4-diene-3,17-dione <=> 9alpha-Hydroxyandrosta-1,4-diene-3,17-dione. Androsta-1,4-diene-3,17-dione + 2 Reduced ferredoxin + 2 H+ + Oxygen <=> 9alpha-Hydroxyandrosta-1,4-diene-3,17-dione + 2 Oxidized ferredoxin + H2O (R09860, EC 1.14.15.30). Catalysed by 3-ketosteroid 9alpha-monooxygenase subunit A: NLX30_30120, NLX30_35345; 3-ketosteroid 9alpha-monooxygenase subunit B: NLX30_30000.
3-Hydroxy-9,10-secoandrosta-1,3,5(10)-triene-9,17-dione <=> 3,4-Dihydroxy-9,10-secoandrosta-1,3,5(10)-triene-9,17-dione. 3-Hydroxy-9,10-secoandrosta-1,3,5(10)-triene-9,17-dione + Reduced FMN + Oxygen <=> 3,4-Dihydroxy-9,10-secoandrosta-1,3,5(10)-triene-9,17-dione + FMN + H2O (R09819, EC 1.14.14.12). Catalysed by 3-hydroxy-9,10-secoandrosta-1,3,5(10)-triene-9,17-dione monooxygenase: NLX30_29985.
3,4-Dihydroxy-9,10-secoandrosta-1,3,5(10)-triene-9,17-dione <=> 3-Hydroxy-5,9,17-trioxo-4,5:9,10-disecoandrosta-1(10),2-dien-4-oate. 3,4-Dihydroxy-9,10-secoandrosta-1,3,5(10)-triene-9,17-dione + Oxygen <=> 3-Hydroxy-5,9,17-trioxo-4,5:9,10-disecoandrosta-1(10),2-dien-4-oate (R04597, EC 1.13.11.25). Catalysed by 3,4-dihydroxy-9,10-secoandrosta-1,3,5(10)-triene-9,17-dione 4,5-dioxygenase: NLX30_30035.
Links 3-Hydroxy-5,9,17-trioxo-4,5:9,10-disecoandrosta-1(10),2-dien-4-oate and 3-[(3aS,4S,7aS)-7a-Methyl-1,5-dioxo-octahydro-1H-inden-4-yl]propanoate. 3-Hydroxy-5,9,17-trioxo-4,5:9,10-disecoandrosta-1(10),2-dien-4-oate + H2O <=> 3-[(3aS,4S,7aS)-7a-Methyl-1,5-dioxo-octahydro-1H-inden-4-yl]propanoate + (2Z,4Z)-2-Hydroxyhexa-2,4-dienoate (R09883, EC 3.7.1.17). Catalysed by 4,5:9,10-diseco-3-hydroxy-5,9,17-trioxoandrosta-1(10),2-diene-4-oate hydrolase: NLX30_30205, NLX30_35010.
3-[(3aS,4S,7aS)-7a-Methyl-1,5-dioxo-octahydro-1H-inden-4-yl]propanoate <=> 3-[(3aS,4S,7aS)-7a-Methyl-1,5-dioxo-octahydro-1H-inden-4-yl]propanoyl-CoA. ATP + 3-[(3aS,4S,7aS)-7a-Methyl-1,5-dioxo-octahydro-1H-inden-4-yl]propanoate + CoA <=> AMP + Diphosphate + 3-[(3aS,4S,7aS)-7a-Methyl-1,5-dioxo-octahydro-1H-inden-4-yl]propanoyl-CoA (R10769, EC 6.2.1.41). Catalysed by HIP---CoA ligase: NLX30_30005.
3-[(3aS,4S,7aS)-7a-Methyl-1,5-dioxo-octahydro-1H-inden-4-yl]propanoyl-CoA <=> 3-[(3aS,4S,5R,7aS)-5-Hydroxy-7a-methyl-1-oxooctahydro-1H-inden-4-yl]propanoyl-CoA (R13475, EC 1.1.-.-). Catalysed by hydroxylacyl dehydrogenase: NLX30_30095.
Testosterone <=> Androstenedione. Testosterone + NADP+ <=> Androstenedione + NADPH + H+ (R01838, EC 1.1.1.51). Catalysed by 3(or 17)beta-hydroxysteroid dehydrogenase: NLX30_30410.
Pectate <=> Digalacturonate. Pectate + H2O <=> Digalacturonate + Pectate (R02360, EC 3.2.1.15). Catalysed by polygalacturonase: NLX30_35835.
(S)-Lactaldehyde <=> (S)-Lactate. (S)-Lactaldehyde + NAD+ + H2O <=> (S)-Lactate + NADH + H+ (R01446, EC 1.2.1.22). Catalysed by lactaldehyde dehydrogenase / glycolaldehyde dehydrogenase: aldA.
2,4-Diketo-3-deoxy-L-fuconate <=> (S)-Lactate. 2,4-Diketo-3-deoxy-L-fuconate + H2O <=> (S)-Lactate + Pyruvate (R10691, EC 3.7.1.26). Catalysed by 2,4-didehydro-3-deoxy-L-rhamnonate hydrolase: NLX30_23615, NLX30_25855.
4-Hydroxyphenylacetate <=> 3,4-Dihydroxyphenylacetate. 4-Hydroxyphenylacetate + Oxygen + NADH + H+ <=> 3,4-Dihydroxyphenylacetate + NAD+ + H2O (R02698, EC 1.14.14.9). Catalysed by 4-hydroxyphenylacetate 3-monooxygenase: NLX30_19065; flavin reductase (NADH): hpaC (NLX30_19585).
N-Succinyl-LL-2,6-diaminoheptanedioate <=> LL-2,6-Diaminoheptanedioate. N-Succinyl-LL-2,6-diaminoheptanedioate + H2O <=> Succinate + LL-2,6-Diaminoheptanedioate (R02734, EC 3.5.1.18). Catalysed by succinyl-diaminopimelate desuccinylase: dapE (NLX30_11830).
LL-2,6-Diaminoheptanedioate <=> meso-2,6-Diaminoheptanedioate (R02735, EC 5.1.1.7). Catalysed by diaminopimelate epimerase: dapF (NLX30_17660), dapF (NLX30_23395).
meso-2,6-Diaminoheptanedioate <=> L-Lysine. meso-2,6-Diaminoheptanedioate <=> L-Lysine + CO2 (R00451, EC 4.1.1.20). Catalysed by diaminopimelate decarboxylase: lysA (NLX30_26970), NLX30_35915.
4-Hydroxy-3-methoxy-benzaldehyde <=> Vanillate. 4-Hydroxy-3-methoxy-benzaldehyde + NAD+ + H2O <=> Vanillate + NADH + H+ (R05699, EC 1.2.1.67). Catalysed by vanillin dehydrogenase: NLX30_23170.
Vanillate <=> 3,4-Dihydroxybenzoate. Vanillate + Oxygen + NADH + H+ <=> 3,4-Dihydroxybenzoate + NAD+ + H2O + Formaldehyde (R05274, EC 1.14.13.82). Catalysed by vanillate monooxygenase: NLX30_24955; vanillate monooxygenase ferredoxin subunit: NLX30_24950, NLX30_37515.
L-Fuculose 1-phosphate <=> (S)-Lactaldehyde + Glycerone phosphate. L-Fuculose 1-phosphate <=> Glycerone phosphate + (S)-Lactaldehyde (R02262, EC 4.1.2.17). Catalysed by L-fuculose-phosphate aldolase: NLX30_23335.
2-Carboxy-2,5-dihydro-5-oxofuran-2-acetate <=> 3-Carboxy-cis,cis-muconate (R03307, EC 5.5.1.2). Catalysed by 3-carboxy-cis,cis-muconate cycloisomerase: NLX30_22540, pcaB (NLX30_37875).
2-Carboxy-2,5-dihydro-5-oxofuran-2-acetate <=> 2-Oxo-2,3-dihydrofuran-5-acetate. 2-Carboxy-2,5-dihydro-5-oxofuran-2-acetate <=> 2-Oxo-2,3-dihydrofuran-5-acetate + CO2 (R03470, EC 4.1.1.44). Catalysed by 4-carboxymuconolactone decarboxylase: NLX30_10855, NLX30_18730, NLX30_19245, pcaC (NLX30_22530), NLX30_25395, NLX30_32600, NLX30_38615.
3-Hydroxy-3-(4-methylpent-3-en-1-yl)glutaryl-CoA <=> 7-Methyl-3-oxo-6-octenoyl-CoA. 3-Hydroxy-3-(4-methylpent-3-en-1-yl)glutaryl-CoA <=> 7-Methyl-3-oxo-6-octenoyl-CoA + Acetate (R08090, EC 4.1.3.4). Catalysed by hydroxymethylglutaryl-CoA lyase: NLX30_09825, NLX30_17040.
7-Methyl-3-oxo-6-octenoyl-CoA <=> 5-Methylhex-4-enoyl-CoA + Acetyl-CoA. 7-Methyl-3-oxo-6-octenoyl-CoA + CoA <=> 5-Methylhex-4-enoyl-CoA + Acetyl-CoA (R08091, EC 2.3.1.16). Catalysed by acetyl-CoA acyltransferase: NLX30_11170, NLX30_30075, NLX30_30105, NLX30_15780.
(2E)-5-Methylhexa-2,4-dienoyl-CoA <=> 3-Hydroxy-5-methylhex-4-enoyl-CoA. (2E)-5-Methylhexa-2,4-dienoyl-CoA + H2O <=> 3-Hydroxy-5-methylhex-4-enoyl-CoA (R08093, EC 4.2.1.17). Catalysed by enoyl-CoA hydratase: NLX30_02555.
5-Methyl-3-oxo-4-hexenoyl-CoA <=> 3-Methylcrotonyl-CoA. 5-Methyl-3-oxo-4-hexenoyl-CoA + CoA <=> 3-Methylcrotonyl-CoA + Acetyl-CoA (R08095, EC 2.3.1.16). Catalysed by acetyl-CoA acyltransferase: NLX30_11170, NLX30_30075, NLX30_30105, NLX30_15780.
4-Hydroxyphenylglyoxylate <=> 4-Hydroxybenzaldehyde. 4-Hydroxyphenylglyoxylate <=> 4-Hydroxybenzaldehyde + CO2 (R02672, EC 4.1.1.7). Catalysed by benzoylformate decarboxylase: mdlC (NLX30_15105), NLX30_38390.
2-Chloromaleylacetate <=> 2-Maleylacetate. 2-Chloromaleylacetate + NADH <=> 2-Maleylacetate + NAD+ + Cl- (R05355, EC 1.3.1.32). Catalysed by maleylacetate reductase: NLX30_07005, NLX30_20600.
2-Aminoethylphosphonate <=> Phosphonoacetaldehyde. 2-Aminoethylphosphonate + Pyruvate <=> Phosphonoacetaldehyde + L-Alanine (R04152, EC 2.6.1.37). Catalysed by 2-aminoethylphosphonate-pyruvate transaminase: NLX30_17980, NLX30_24615, NLX30_32420.
O-Phospho-L-serine <=> 3-Phosphonooxypyruvate. O-Phospho-L-serine + 2-Oxoglutarate <=> 3-Phosphonooxypyruvate + L-Glutamate (R04173, EC 2.6.1.52). Catalysed by phosphoserine aminotransferase: serC (NLX30_05305).
2,3,4,5-Tetrahydrodipicolinate <=> (2S,4S)-4-Hydroxy-2,3,4,5-tetrahydrodipicolinate. 2,3,4,5-Tetrahydrodipicolinate + NAD+ + H2O <=> (2S,4S)-4-Hydroxy-2,3,4,5-tetrahydrodipicolinate + NADH + H+ (R04198, EC 1.17.1.8). Catalysed by 4-hydroxy-tetrahydrodipicolinate reductase: dapB (NLX30_03115).
2,3,4,5-Tetrahydrodipicolinate <=> (2S,4S)-4-Hydroxy-2,3,4,5-tetrahydrodipicolinate. 2,3,4,5-Tetrahydrodipicolinate + NADP+ + H2O <=> (2S,4S)-4-Hydroxy-2,3,4,5-tetrahydrodipicolinate + NADPH + H+ (R04199, EC 1.17.1.8). Catalysed by 4-hydroxy-tetrahydrodipicolinate reductase: dapB.
3-Chloro-cis,cis-muconate <=> Protoanemonin. 3-Chloro-cis,cis-muconate <=> Protoanemonin + Hydrochloric acid + CO2 (R05390, EC 5.5.1.1). Catalysed by muconate cycloisomerase: NLX30_18630, NLX30_38125.
Protoanemonin <=> cis-Acetylacrylate. Protoanemonin + H2O <=> cis-Acetylacrylate (R05510, EC 3.1.1.45). Catalysed by carboxymethylenebutenolidase: NLX30_33940.
2-Bromomaleylacetate <=> 2-Maleylacetate. 2-Bromomaleylacetate + NADH + H+ <=> 2-Maleylacetate + NAD+ + Bromide (R07781, EC 1.3.1.32). Catalysed by maleylacetate reductase: NLX30_07005, NLX30_20600.
2,3,4,5-Tetrahydrodipicolinate <=> N-Succinyl-2-L-amino-6-oxoheptanedioate. Succinyl-CoA + 2,3,4,5-Tetrahydrodipicolinate + H2O <=> CoA + N-Succinyl-2-L-amino-6-oxoheptanedioate (R04365, EC 2.3.1.117). Catalysed by 2,3,4,5-tetrahydropyridine-2,6-dicarboxylate N-succinyltransferase: dapD (NLX30_11820).

Name of this pathway: Microbial metabolism in diverse environments - Burkholderia arboris
KEGG pathway bari01120
